Microbial metabolism in diverse environments - Gordonibacter pamelaeae
KEGG pathway gpa01120
Organism: Gordonibacter pamelaeae (Prokaryotes > Bacteria > Actinomycetota > Gordonibacter)
Projected from a reference pathway through KEGG orthologs, so not all of it need apply to this organism.
Class: Pathway map

Pentose phosphate pathway, non-oxidative phase, fructose-6P => ribose-5P (module M00007, partly present)
1. D-Fructose 6-phosphate + D-Glyceraldehyde 3-phosphate <=> D-Erythrose 4-phosphate + D-Xylulose 5-phosphate (R01067, EC 2.2.1.1). Catalysed by transketolase: GPA_00770.
2. D-Erythrose 4-phosphate + D-Fructose 6-phosphate <=> Sedoheptulose 7-phosphate + D-Glyceraldehyde 3-phosphate. Reaction R08575. No gene is listed for this step.
3. Sedoheptulose 7-phosphate + D-Glyceraldehyde 3-phosphate <=> D-Ribose 5-phosphate + D-Xylulose 5-phosphate (R01641, EC 2.2.1.1). Catalysed by transketolase: GPA_00770.
4. D-Xylulose 5-phosphate <=> D-Ribulose 5-phosphate. Reaction R01529. No gene is listed for this step.
5. D-Ribulose 5-phosphate <=> D-Ribose 5-phosphate. D-Ribose 5-phosphate <=> D-Ribulose 5-phosphate (R01056, EC 5.3.1.6). Catalysed by ribose 5-phosphate isomerase B: GPA_32690.

Formaldehyde assimilation, ribulose monophosphate pathway (module M00345, partly present)
1. D-Ribulose 5-phosphate + Formaldehyde <=> D-arabino-Hex-3-ulose 6-phosphate. Reaction R05338. No gene is listed for this step.
2. D-arabino-Hex-3-ulose 6-phosphate <=> D-Fructose 6-phosphate. Reaction R05339. No gene is listed for this step.
3. D-Fructose 6-phosphate <=> D-Fructose 1,6-bisphosphate. ATP + D-Fructose 6-phosphate <=> ADP + D-Fructose 1,6-bisphosphate (R00756, EC 2.7.1.11). Catalysed by ATP-dependent phosphofructokinase / diphosphate-dependent phosphofructokinase: GPA_09350.
4. D-Fructose 1,6-bisphosphate <=> D-Glyceraldehyde 3-phosphate. D-Fructose 1,6-bisphosphate <=> Glycerone phosphate + D-Glyceraldehyde 3-phosphate (R01068, EC 4.1.2.13). Catalysed by fructose-bisphosphate aldolase, class II: GPA_30690.

Further reactions
  Acetyl-CoA <=> Malonyl-CoA. ATP + Acetyl-CoA + HCO3- <=> ADP + Orthophosphate + Malonyl-CoA (R00742, EC 6.4.1.2). Catalysed by acetyl-CoA carboxylase, biotin carboxylase subunit: GPA_07900, GPA_25930; acetyl-CoA carboxylase biotin carboxyl carrier protein: GPA_25920.
  Acetyl-CoA <=> Pyruvate. 2 Reduced ferredoxin + Acetyl-CoA + CO2 + 2 H+ <=> 2 Oxidized ferredoxin + Pyruvate + CoA (R01196, EC 1.2.7.1, 1.2.7.11). Catalysed by pyruvate ferredoxin oxidoreductase alpha subunit: GPA_10320; pyruvate ferredoxin oxidoreductase beta subunit: GPA_10310; pyruvate ferredoxin oxidoreductase gamma subunit: GPA_10330; 2-oxoglutarate/2-oxoacid ferredoxin oxidoreductase subunit beta: GPA_28800; pyruvate-ferredoxin/flavodoxin oxidoreductase: GPA_21630.
  Acetyl-CoA <=> Pyruvate. Pyruvate + CoA + Oxidized flavodoxin <=> Acetyl-CoA + CO2 + Reduced flavodoxin (R10866, EC 1.2.8.1). Catalysed by pyruvate-ferredoxin/flavodoxin oxidoreductase: GPA_21630.
  Pyruvate <=> Phosphoenolpyruvate. ATP + Pyruvate + Orthophosphate <=> AMP + Phosphoenolpyruvate + Diphosphate (R00206, EC 2.7.9.1). Catalysed by pyruvate, orthophosphate dikinase: GPA_05820.
  Oxaloacetate <=> (S)-Malate. (S)-Malate + NAD+ <=> Oxaloacetate + NADH + H+ (R00342, EC 1.1.1.37). Catalysed by malate dehydrogenase: GPA_31300.
  Succinyl-CoA <=> 2-Oxoglutarate. 2 Reduced ferredoxin + Succinyl-CoA + CO2 + 2 H+ <=> 2 Oxidized ferredoxin + 2-Oxoglutarate + CoA (R01197, EC 1.2.7.11, 1.2.7.3). Catalysed by 2-oxoglutarate/2-oxoacid ferredoxin oxidoreductase subunit beta: GPA_28800; 2-oxoglutarate ferredoxin oxidoreductase subunit delta: GPA_28830; 2-oxoglutarate ferredoxin oxidoreductase subunit gamma: GPA_28790.
  2-Oxoglutarate <=> Isocitrate. Isocitrate + NADP+ <=> 2-Oxoglutarate + CO2 + NADPH + H+ (R00267, EC 1.1.1.42). Catalysed by isocitrate dehydrogenase: GPA_30360.
  Isocitrate <=> cis-Aconitate. Isocitrate <=> cis-Aconitate + H2O (R01900, EC 4.2.1.3). Catalysed by aconitate hydratase: GPA_30180.
  cis-Aconitate <=> Citrate. Citrate <=> cis-Aconitate + H2O (R01325, EC 4.2.1.3). Catalysed by aconitate hydratase: GPA_30180.
  Oxaloacetate + Acetyl-CoA <=> Citrate. Citrate + CoA <=> Acetyl-CoA + H2O + Oxaloacetate (R00351, EC 2.3.3.1, 2.3.3.5). Catalysed by citrate synthase: GPA_12090.
  Isocitrate <=> Oxalosuccinate. Isocitrate + NADP+ <=> Oxalosuccinate + NADPH + H+ (R01899, EC 1.1.1.42). Catalysed by isocitrate dehydrogenase: GPA_30360.
  Oxalosuccinate <=> 2-Oxoglutarate. Oxalosuccinate <=> 2-Oxoglutarate + CO2 (R00268, EC 1.1.1.42). Catalysed by isocitrate dehydrogenase: GPA_30360.
  2-Oxoglutarate <=> L-Glutamate. L-Glutamate + NADP+ + H2O <=> 2-Oxoglutarate + Ammonia + NADPH + H+ (R00248, EC 1.4.1.4). Catalysed by glutamate dehydrogenase (NADP+): GPA_05320.
  3-Phospho-D-glyceroyl phosphate <=> D-Glyceraldehyde 3-phosphate. D-Glyceraldehyde 3-phosphate + Orthophosphate + NAD+ <=> 3-Phospho-D-glyceroyl phosphate + NADH + H+ (R01061, EC 1.2.1.12). Catalysed by glyceraldehyde 3-phosphate dehydrogenase (phosphorylating): GPA_05070.
  D-Fructose 1,6-bisphosphate <=> D-Fructose 6-phosphate. D-Fructose 1,6-bisphosphate + H2O <=> D-Fructose 6-phosphate + Orthophosphate (R00762, EC 3.1.3.11). Catalysed by fructose-1,6-bisphosphatase III: GPA_30600.
  D-Erythrose 4-phosphate + Glycerone phosphate <=> Sedoheptulose 1,7-bisphosphate. Sedoheptulose 1,7-bisphosphate <=> Glycerone phosphate + D-Erythrose 4-phosphate (R01829, EC 4.1.2.13). Catalysed by fructose-bisphosphate aldolase, class II: GPA_30690.
  Glycine <=> L-Serine. 5,10-Methylenetetrahydrofolate + Glycine + H2O <=> Tetrahydrofolate + L-Serine (R00945, EC 2.1.2.1). Catalysed by glycine hydroxymethyltransferase: GPA_32680.
  Hydroxypyruvate <=> D-Glycerate. D-Glycerate + NAD+ <=> Hydroxypyruvate + NADH + H+ (R01388, EC 1.1.1.29). Catalysed by glycerate dehydrogenase: GPA_16850.
  2-Phospho-D-glycerate <=> Phosphoenolpyruvate. 2-Phospho-D-glycerate <=> Phosphoenolpyruvate + H2O (R00658, EC 4.2.1.11). Catalysed by enolase 1/2/3: GPA_16250.
  D-Glucono-1,5-lactone 6-phosphate <=> 6-Phospho-D-gluconate. D-Glucono-1,5-lactone 6-phosphate + H2O <=> 6-Phospho-D-gluconate (R02035, EC 3.1.1.31). Catalysed by 6-phosphogluconolactonase: GPA_17970.
  D-Fructose 6-phosphate <=> alpha-D-Glucose 6-phosphate. alpha-D-Glucose 6-phosphate <=> D-Fructose 6-phosphate (R13199, EC 5.3.1.9). Catalysed by glucose-6-phosphate isomerase: GPA_11670.
  alpha-D-Glucose 6-phosphate <=> beta-D-Glucose 6-phosphate (R02739, EC 5.3.1.9). Catalysed by glucose-6-phosphate isomerase: GPA_11670.
  4-Methylbenzyl alcohol <=> p-Tolualdehyde. 4-Methylbenzyl alcohol + NAD+ <=> p-Tolualdehyde + NADH + H+ (R05282, EC 1.1.1.90). Catalysed by aryl-alcohol dehydrogenase: GPA_04320.
  2-Methylbenzyl alcohol <=> 2-Methylbenzaldehyde. 2-Methylbenzyl alcohol + NAD+ <=> 2-Methylbenzaldehyde + NADH + H+ (R05348, EC 1.1.1.90). Catalysed by aryl-alcohol dehydrogenase: GPA_04320.
  3-Methylbenzyl alcohol <=> 3-Methylbenzaldehyde. 3-Methylbenzyl alcohol + NAD+ <=> 3-Methylbenzaldehyde + NADH + H+ (R05347, EC 1.1.1.90). Catalysed by aryl-alcohol dehydrogenase: GPA_04320.
  Phenylacetic acid <=> Phenylacetyl-CoA. ATP + Phenylacetic acid + CoA <=> AMP + Diphosphate + Phenylacetyl-CoA (R02539, EC 6.2.1.30). Catalysed by phenylacetate-CoA ligase: GPA_10380, GPA_12220.
  10-Formyltetrahydrofolate <=> 5,10-Methenyltetrahydrofolate. 5,10-Methenyltetrahydrofolate + H2O <=> 10-Formyltetrahydrofolate + H+ (R01655, EC 3.5.4.9). Catalysed by methylenetetrahydrofolate dehydrogenase (NADP+) / methenyltetrahydrofolate cyclohydrolase: GPA_15570.
  5,10-Methenyltetrahydrofolate <=> 5,10-Methylenetetrahydrofolate. 5,10-Methylenetetrahydrofolate + NADP+ <=> 5,10-Methenyltetrahydrofolate + NADPH (R01220, EC 1.5.1.5). Catalysed by methylenetetrahydrofolate dehydrogenase (NADP+) / methenyltetrahydrofolate cyclohydrolase: GPA_15570.
  5,10-Methylenetetrahydrofolate <=> 5-Methyltetrahydrofolate. 5-Methyltetrahydrofolate + NAD+ <=> 5,10-Methylenetetrahydrofolate + NADH + H+ (R07168, EC 1.5.1.54). Catalysed by methylenetetrahydrofolate reductase (NADH): GPA_07170.
  (2R)-3-Sulfolactate <=> 3-Sulfopyruvate. (2R)-3-Sulfolactate + NAD+ <=> 3-Sulfopyruvate + NADH + H+ (R07136, EC 1.1.1.37). Catalysed by malate dehydrogenase: GPA_31300.
  D-Glyceraldehyde <=> D-Glycerate. D-Glyceraldehyde + H2O + Oxidized ferredoxin <=> D-Glycerate + H+ + Reduced ferredoxin (R08571, EC 1.2.7.5). Catalysed by aldehyde:ferredoxin oxidoreductase: GPA_25520.
  L-Aspartate <=> 4-Phospho-L-aspartate. ATP + L-Aspartate <=> ADP + 4-Phospho-L-aspartate (R00480, EC 2.7.2.4). Catalysed by aspartate kinase: GPA_09120.
  4-Phospho-L-aspartate <=> L-Aspartate 4-semialdehyde. L-Aspartate 4-semialdehyde + Orthophosphate + NADP+ <=> 4-Phospho-L-aspartate + NADPH + H+ (R02291, EC 1.2.1.11). Catalysed by aspartate-semialdehyde dehydrogenase: GPA_09110.
  Sulfite <=> Protein-trisulfide. Protein-trisulfide + NAD+ + 3 H2O <=> Protein dithiol + Sulfite + NADH + H+ (R00861, EC 1.8.1.22). Catalysed by dissimilatory sulfite reductase alpha subunit: GPA_16670; dissimilatory sulfite reductase beta subunit: GPA_16680.
  Protein-trisulfide <=> Hydrogen sulfide. Hydrogen sulfide + Protein dithiol + 2 p-Benzoquinone <=> Protein-trisulfide + 2 Hydroquinone (R13227, EC 1.8.5.10). Catalysed by [DsrC]-trisulfide reductase subunit M: GPA_16760; [DsrC]-trisulfide reductase subunit K: GPA_16770; [DsrC]-trisulfide reductase subunit O: GPA_16790.
  Benzyl alcohol <=> Benzaldehyde. Benzyl alcohol + NAD+ <=> Benzaldehyde + NADH + H+ (R01763, EC 1.1.1.90). Catalysed by aryl-alcohol dehydrogenase: GPA_04320.
  Nitrite <=> Ammonia. Ammonia + 2 H2O + 6 Ferricytochrome c <=> Nitrite + 6 Ferrocytochrome c + 6 H+ (R05712, EC 1.7.2.2). Catalysed by nitrite reductase (cytochrome c-552): GPA_08510.
  (Z)-But-2-ene-1,2,3-tricarboxylate <=> (2S,3R)-3-Hydroxybutane-1,2,3-tricarboxylate. (2S,3R)-3-Hydroxybutane-1,2,3-tricarboxylate <=> (Z)-But-2-ene-1,2,3-tricarboxylate + H2O (R04425, EC 4.2.1.99). Catalysed by aconitate hydratase A / 2-methylisocitrate dehydratase: GPA_30180.
  Acetaldehyde <=> Acetate. Acetaldehyde + NAD+ + H2O <=> Acetate + NADH + H+ (R00710, EC 1.2.1.3). Catalysed by aldehyde dehydrogenase (NAD+): GPA_02080, GPA_08070.
  Acetylene <=> Ethylene. Acetylene + Reduced ferredoxin + 2 H+ + ATP + H2O <=> Ethylene + Oxidized ferredoxin + ADP + Orthophosphate (R05496, EC 1.18.6.1). Catalysed by nitrogenase iron protein NifH: GPA_17780.
  Glycolate <=> Glyoxylate. Glycolate + NAD+ <=> Glyoxylate + NADH + H+ (R00717, EC 1.1.1.29). Catalysed by glycerate dehydrogenase: GPA_16850.
  L-Glutamate <=> 4-Aminobutanoate. L-Glutamate <=> 4-Aminobutanoate + CO2 (R00261, EC 4.1.1.15). Catalysed by glutamate decarboxylase: GPA_26020.
  L-Glutamyl-tRNA(Glu) <=> (S)-4-Amino-5-oxopentanoate. L-Glutamyl-tRNA(Glu) + NADPH + H+ <=> (S)-4-Amino-5-oxopentanoate + tRNA(Glu) + NADP+ (R04109, EC 1.2.1.70). Catalysed by glutamyl-tRNA reductase: GPA_16600.
  (S)-4-Amino-5-oxopentanoate <=> 5-Aminolevulinate. 5-Aminolevulinate <=> (S)-4-Amino-5-oxopentanoate (R02272, EC 5.4.3.8). Catalysed by glutamate-1-semialdehyde 2,1-aminomutase: GPA_16640.
  5-Aminolevulinate <=> Porphobilinogen. 2 5-Aminolevulinate <=> Porphobilinogen + 2 H2O (R00036, EC 4.2.1.24). Catalysed by porphobilinogen synthase: GPA_16630.
  3-Phospho-D-glycerate <=> 3-Phosphonooxypyruvate. 3-Phospho-D-glycerate + NAD+ <=> 3-Phosphonooxypyruvate + NADH + H+ (R01513, EC 1.1.1.95). Catalysed by D-3-phosphoglycerate dehydrogenase / 2-oxoglutarate reductase: GPA_02770.
  D-Fructose 6-phosphate <=> D-Fructose 1,6-bisphosphate. Diphosphate + D-Fructose 6-phosphate <=> Orthophosphate + D-Fructose 1,6-bisphosphate (R00764, EC 2.7.1.90). Catalysed by ATP-dependent phosphofructokinase / diphosphate-dependent phosphofructokinase: GPA_09350.
  D-Ribose 5-phosphate <=> 5-Phospho-alpha-D-ribose 1-diphosphate. ATP + D-Ribose 5-phosphate <=> AMP + 5-Phospho-alpha-D-ribose 1-diphosphate (R01049, EC 2.7.6.1). Catalysed by ribose-phosphate pyrophosphokinase: GPA_16510.
  L-Serine <=> O-Acetyl-L-serine. L-Serine + Acetyl-CoA <=> O-Acetyl-L-serine + CoA (R00586, EC 2.3.1.30). Catalysed by serine O-acetyltransferase: GPA_07240.
  L-Serine <=> 5,10-Methylenetetrahydromethanopterin. L-Serine + 5,6,7,8-Tetrahydromethanopterin <=> 5,10-Methylenetetrahydromethanopterin + Glycine + H2O (R09099, EC 2.1.2.1). Catalysed by glycine hydroxymethyltransferase: GPA_32680.
  alpha-D-Glucose 6-phosphate <=> beta-D-Fructose 6-phosphate (R02740, EC 5.3.1.9). Catalysed by glucose-6-phosphate isomerase: GPA_11670.
  Formate <=> CO2. Formate + NAD+ <=> H+ + CO2 + NADH (R00519, EC 1.17.1.9). Catalysed by formate dehydrogenase major subunit: GPA_32880, GPA_32890; formate dehydrogenase iron-sulfur subunit: GPA_32900; formate dehydrogenase subunit gamma: GPA_32910.
  L-Aspartate 4-semialdehyde <=> (2S,4S)-4-Hydroxy-2,3,4,5-tetrahydrodipicolinate. L-Aspartate 4-semialdehyde + Pyruvate <=> (2S,4S)-4-Hydroxy-2,3,4,5-tetrahydrodipicolinate + H2O (R10147, EC 4.3.3.7). Catalysed by 4-hydroxy-tetrahydrodipicolinate synthase: GPA_03480, GPA_21690.
  Ammonia <=> L-Glutamine. ATP + L-Glutamate + Ammonia <=> ADP + Orthophosphate + L-Glutamine (R00253, EC 6.3.1.2). Catalysed by glutamine synthetase: GPA_02120, GPA_10780.
  Dimethyl sulfide <=> Dimethyl sulfoxide. Dimethyl sulfide + Menaquinone + H2O <=> Dimethyl sulfoxide + Menaquinol (R09501, EC 1.8.5.3). Catalysed by dimethyl sulfoxide reductase iron-sulfur subunit: GPA_17890, GPA_18150; dimethyl sulfoxide reductase membrane subunit: GPA_17900, GPA_18160, GPA_32300; anaerobic dimethyl sulfoxide reductase subunit A: GPA_13960, GPA_17880, GPA_18040, GPA_18140, GPA_32280; anaerobic dimethyl sulfoxide reductase subunit B: GPA_10040.
  Acrylic acid <=> Acrylamide. Acrylic acid + Ammonia <=> Acrylamide + H2O (R05551, EC 3.5.1.4). Catalysed by amidase: GPA_11950.
  Nitrogen <=> Ammonia. 16 ATP + Nitrogen + 8 Reduced ferredoxin + 8 H+ + 16 H2O <=> 16 Orthophosphate + 16 ADP + 8 Oxidized ferredoxin + 2 Ammonia + Hydrogen (R05185, EC 1.18.6.1). Catalysed by nitrogenase iron protein NifH: GPA_17780.
  Thiosulfate <=> Sulfite. Thiosulfate + Cyanide ion <=> Sulfite + Thiocyanate (R01931, EC 2.8.1.1). Catalysed by thiosulfate sulfurtransferase: GPA_26540.
  Thiosulfate <=> Hydrogen sulfide. Thiosulfate + Menaquinol <=> Sulfite + Hydrogen sulfide + Menaquinone (R10149, EC 1.8.5.5). Catalysed by thiosulfate reductase / polysulfide reductase chain A: GPA_25490.
  Thiosulfate <=> Tetrathionate. Tetrathionate + 2 e- <=> 2 Thiosulfate (R10150). Catalysed by tetrathionate reductase subunit A: GPA_33080; tetrathionate reductase subunit B: GPA_02470.
  Carbamoyl phosphate <=> Ammonia + CO2. ATP + Ammonia + HCO3- <=> ADP + Carbamoyl phosphate + H2O (R00150, EC 2.7.2.2). Catalysed by carbamate kinase: GPA_02920.
  D-Glucose 1-phosphate <=> UDP-glucose. UTP + D-Glucose 1-phosphate <=> Diphosphate + UDP-glucose (R00289, EC 2.7.7.9). Catalysed by UTP--glucose-1-phosphate uridylyltransferase: GPA_08430.
  UDP-glucose <=> UDP-glucuronate. UDP-glucose + H2O + 2 NAD+ <=> UDP-glucuronate + 2 NADH + 2 H+ (R00286, EC 1.1.1.22). Catalysed by UDPglucose 6-dehydrogenase: GPA_17490.
  Trithionate <=> HSO3-. Trithionate + HO- + NAD+ + 2 H2O <=> 3 HSO3- + NADH + H+ (R00295, EC 1.8.1.22). Catalysed by dissimilatory sulfite reductase alpha subunit: GPA_16670; dissimilatory sulfite reductase beta subunit: GPA_16680.
  O-Phospho-L-serine <=> L-Serine. O-Phospho-L-serine + H2O <=> L-Serine + Orthophosphate (R00582, EC 3.1.3.3). Catalysed by phosphoserine / homoserine phosphotransferase: GPA_06850.
  D-Fructose 1-phosphate <=> Glycerone phosphate. D-Fructose 1-phosphate <=> Glycerone phosphate + D-Glyceraldehyde (R02568, EC 4.1.2.13). Catalysed by fructose-bisphosphate aldolase, class II: GPA_30690.
  beta-D-Glucose <=> D-Glucono-1,5-lactone. beta-D-Glucose + NAD+ <=> D-Glucono-1,5-lactone + NADH + H+ (R01520, EC 1.1.1.47). Catalysed by glucose 1-dehydrogenase: GPA_17990.
  beta-D-Glucose <=> D-Glucono-1,5-lactone. beta-D-Glucose + NADP+ <=> D-Glucono-1,5-lactone + NADPH + H+ (R01521, EC 1.1.1.47). Catalysed by glucose 1-dehydrogenase: GPA_17990.
  L-Homoserine <=> O-Phospho-L-homoserine. ATP + L-Homoserine <=> ADP + O-Phospho-L-homoserine (R01771, EC 2.7.1.39). Catalysed by phosphoserine / homoserine phosphotransferase: GPA_06850.
  L-Threonine <=> Glycine. L-Threonine <=> Glycine + Acetaldehyde (R00751, EC 4.1.2.48). Catalysed by threonine aldolase: GPA_25750.
  L-Homoserine <=> O-Succinyl-L-homoserine. Succinyl-CoA + L-Homoserine <=> CoA + O-Succinyl-L-homoserine (R01777, EC 2.3.1.46). Catalysed by homoserine O-succinyltransferase/O-acetyltransferase: GPA_11030.
  (S)-Lactate <=> Pyruvate. (S)-Lactate + NAD+ <=> Pyruvate + NADH + H+ (R00703, EC 1.1.1.27). Catalysed by L-lactate dehydrogenase: GPA_06890.
  meso-2,6-Diaminoheptanedioate <=> L-Lysine. meso-2,6-Diaminoheptanedioate <=> L-Lysine + CO2 (R00451, EC 4.1.1.20). Catalysed by diaminopimelate decarboxylase: GPA_11170.
  D-Allose 6-phosphate <=> D-Allulose 6-phosphate (R09030, EC 5.3.1.6). Catalysed by ribose 5-phosphate isomerase B: GPA_32690.
  O-Phospho-L-serine <=> 3-Phosphonooxypyruvate. O-Phospho-L-serine + 2-Oxoglutarate <=> 3-Phosphonooxypyruvate + L-Glutamate (R04173, EC 2.6.1.52). Catalysed by phosphoserine aminotransferase: GPA_02260.
  2,3,4,5-Tetrahydrodipicolinate <=> (2S,4S)-4-Hydroxy-2,3,4,5-tetrahydrodipicolinate. 2,3,4,5-Tetrahydrodipicolinate + NAD+ + H2O <=> (2S,4S)-4-Hydroxy-2,3,4,5-tetrahydrodipicolinate + NADH + H+ (R04198, EC 1.17.1.8). Catalysed by 4-hydroxy-tetrahydrodipicolinate reductase: GPA_10100.
  2,3,4,5-Tetrahydrodipicolinate <=> (2S,4S)-4-Hydroxy-2,3,4,5-tetrahydrodipicolinate. 2,3,4,5-Tetrahydrodipicolinate + NADP+ + H2O <=> (2S,4S)-4-Hydroxy-2,3,4,5-tetrahydrodipicolinate + NADPH + H+ (R04199, EC 1.17.1.8). Catalysed by 4-hydroxy-tetrahydrodipicolinate reductase: GPA_10100.
  Chloroacetaldehyde <=> Chloroacetic acid. Chloroacetaldehyde + NAD+ + H2O <=> Chloroacetic acid + NADH + H+ (R05286, EC 1.2.1.3). Catalysed by aldehyde dehydrogenase (NAD+): GPA_02080, GPA_08070.
  Chloroacetic acid <=> Glycolate. Chloroacetic acid + H2O <=> Glycolate + Hydrochloric acid (R05287, EC 3.8.1.2). Catalysed by 2-haloacid dehalogenase: GPA_15450.
  trans-3-Chloroallyl aldehyde <=> trans-3-Chloroacrylic acid. trans-3-Chloroallyl aldehyde + H2O <=> trans-3-Chloroacrylic acid + 2 H+ (R05237, EC 1.2.1.3). Catalysed by aldehyde dehydrogenase (NAD+): GPA_02080, GPA_08070.
  cis-3-Chloroallyl aldehyde <=> cis-3-Chloroacrylic acid. cis-3-Chloroallyl aldehyde + H2O <=> cis-3-Chloroacrylic acid + 2 H+ (R05238, EC 1.2.1.3). Catalysed by aldehyde dehydrogenase (NAD+): GPA_02080, GPA_08070.
  2-Phenylacetamide <=> Phenylacetic acid. 2-Phenylacetamide + H2O <=> Phenylacetic acid + Ammonia (R02540, EC 3.5.1.4). Catalysed by amidase: GPA_11950.
  Benzamide <=> Benzoate. Benzamide + H2O <=> Benzoate + Ammonia (R05590, EC 3.5.1.4). Catalysed by amidase: GPA_11950.
  2,4-Diamino-6-nitrotoluene <=> 2,4-Diamino-6-hydroxylaminotoluene (R08034, EC 1.12.99.6, 1.2.7.1). Catalysed by pyruvate ferredoxin oxidoreductase alpha subunit: GPA_10320; pyruvate ferredoxin oxidoreductase beta subunit: GPA_10310; pyruvate ferredoxin oxidoreductase gamma subunit: GPA_10330; hydrogenase small subunit: GPA_23420.
  2,4-Diamino-6-hydroxylaminotoluene <=> 2,4,6-Triaminotoluene (R08035, EC 1.8.1.22). Catalysed by dissimilatory sulfite reductase alpha subunit: GPA_16670; dissimilatory sulfite reductase beta subunit: GPA_16680.
  1,2,3-Trihydroxybenzene <=> Phloroglucinol (R04297, EC 5.4.4.9). Catalysed by pyrogallol-phloroglucinol isomerase large subunit: GPA_25190; pyrogallol-phloroglucinol isomerase small subunit: GPA_19330.

Related pathways
  Glycolysis / Gluconeogenesis; Citrate cycle (TCA cycle); Pentose phosphate pathway; Fructose and mannose metabolism; Ascorbate and aldarate metabolism; Purine metabolism; Glycine, serine and threonine metabolism; Lysine biosynthesis; Tyrosine metabolism; Phenylalanine metabolism; Phosphonate and phosphinate metabolism; Pyruvate metabolism; Xylene degradation; Chloroalkane and chloroalkene degradation; Glyoxylate and dicarboxylate metabolism; Nitrotoluene degradation; Styrene degradation; Methane metabolism; Carbon fixation by Calvin cycle; Other carbon fixation pathways; Vitamin B6 metabolism; Nicotinate and nicotinamide metabolism; Nitrogen metabolism; Sulfur metabolism
